ROS detoxification in Acinetobacter baumannii ABNIH1
Subsystem of AGORA2 Acinetobacter baumannii ABNIH1, a genome-scale metabolic model of Acinetobacter baumannii ABNIH1, version 2.01. It holds 3 reactions and 10 genes.

- 2 proton + 2 superoxide -> Hydrogen peroxide + O2 in the cytosol. Superoxide Dismutase (EC 1.15.1.1), encoded by ABNIH1_RS23710 or ABNIH1_RS37965.
- Hydrogen peroxide + Reduced thioredoxin -> 2 Water + Oxidized thioredoxin in the cytosol. hydrogen peroxide reductase (thioredoxin) (EC 1.11.1.7), encoded by ABNIH1_RS20575 or ABNIH1_RS33955.
- 2 Hydrogen peroxide -> 2 Water + O2 in the cytosol. Hydrogen-Peroxide:Hydrogen-Peroxide Oxidoreductase Ec:1.11.1.6, encoded by ABNIH1_RS34165 or ABNIH1_RS35695 or ABNIH1_RS35085 or ABNIH1_RS25780 or ABNIH1_RS26110 or ABNIH1_RS32995.

Genes: ABNIH1_RS23710, ABNIH1_RS37965, ABNIH1_RS20575, ABNIH1_RS33955, ABNIH1_RS34165, ABNIH1_RS35695, ABNIH1_RS35085, ABNIH1_RS25780, ABNIH1_RS26110, ABNIH1_RS32995